One subsystem of AGORA2 Helicobacter pylori R046Wa, a genome-scale metabolic model of Helicobacter pylori R046Wa, version 2.01: 3 reactions and 2 genes.
Reactions are grouped by the subsystem they have in other AGORA2 strains.

- alpha,beta-Dihydroxyethyl-ThDP + formaldehyde ⇌ glycerone + H+ + Thiamine diphosphate in the cytoplasm. alpha,beta-Dihydroxyethyl-TPP:formaldehyde glycolaldehydetransferase, encoded by WP_001915674.1.
- formaldehyde + D-xylulose 5-phosphate(2-) ⇌ glycerone + Glyceraldehyde 3-phosphate in the cytoplasm. D-Xylulose-5-phosphate:formaldehyde glycolaldehydetransferase, encoded by WP_001915674.1.
- 5,10-Methylenetetrahydromethanopterin + NADP+ ⇌ 5,10-Methenyl-5,6,7,8-tetrahydromethanopterin + NADPH in the cytoplasm. 5,10-Methylenetetrahydromethanopterin: NADP+ Oxidoreductase, encoded by WP_001169324.1.

Genes: WP_001915674.1, WP_001169324.1

Subsystem: Methane metabolism